Path2Models BMID000000141126: Terpenoid backbone biosynthesis
Organism: Propionibacterium freudenreichii subsp. shermanii (strain ATCC 9614 / CIP 103027 / CIRM-BIA1)
17 reactions and 12 genes.
The model assigns no subsystems; reactions are grouped by the KEGG pathway of their KEGG reaction, so a group may be only a fragment of its pathway. Arrows are two-way because the pipeline did not curate directions.

- CoA + acetoacetyl-CoA(4-) <=> 2 acetyl-CoA(4-) in the intracellular. Acetyl-CoA:acetyl-CoA C-acetyltransferase (EC 2.3.1.16, 2.3.1.9), encoded by PFREUD_02820.
- H(+) + pyruvate + D-glyceraldehyde 3-phosphate <=> CO(2) + 1-deoxy-D-xylulose 5-phosphate(2-) in the intracellular. 1-Deoxy-D-xylulose-5-phosphate pyruvate-lyase (carboxylating) (EC 2.2.1.7), encoded by PFREUD_12560.
- H(+) + NADPH + 1-deoxy-D-xylulose 5-phosphate(2-) <=> 2-C-methyl-D-erythritol 4-phosphate(2-) + NADP(+) in the intracellular. 1-Deoxy-D-xylulose-5-phosphate isomeroreductase (EC 1.1.1.267), encoded by PFREUD_14720.
- H(+) + diphosphate(3-) + 4-CDP-2-C-methyl-D-erythritol(2-) <=> H(+) + 2-C-methyl-D-erythritol 4-phosphate(2-) + CTP(3-) in the intracellular. CTP: 2-C-Methyl-D-erythritol 4-phosphate cytidylyltransferase (EC 2.7.7.60), encoded by PFREUD_18760.
- Dimethylallyl diphosphate + H2O + NADP(+) <=> H(+) + NADPH + 1-hydroxy-2-methyl-2-(E)-butenyl 4-diphosphate in the intracellular. dimethyallyl diphosphate:NADP+ oxidoreductase (EC 1.17.1.2), encoded by PFREUD_16970.
- H(+) + 2-C-methyl-D-erythritol 2,4-cyclic diphosphate(2-) + 2 reduced ferredoxin <=> 2 oxidized ferredoxin + H2O + 1-hydroxy-2-methyl-2-(E)-butenyl 4-diphosphate in the intracellular. (E)-4-hydroxy-3-methylbut-2-en-1-yl-diphosphate:oxidized ferredoxin oxidoreductase (hydrating) (EC 1.17.7.1), encoded by PFREUD_14710.
- Dimethylallyl diphosphate + H2O + NAD(+) <=> H(+) + NADH(2-) + 1-hydroxy-2-methyl-2-(E)-butenyl 4-diphosphate in the intracellular. R08210 (EC 1.17.1.2), encoded by PFREUD_16970.
- H2O + NADP(+) + Isopentenyl diphosphate <=> H(+) + NADPH + 1-hydroxy-2-methyl-2-(E)-butenyl 4-diphosphate in the intracellular. isopentenyl-diphosphate:NAD(P)+ oxidoreductase (EC 1.17.1.2), encoded by PFREUD_16970.
- H2O + NAD(+) + Isopentenyl diphosphate <=> H(+) + NADH(2-) + 1-hydroxy-2-methyl-2-(E)-butenyl 4-diphosphate in the intracellular. isopentenyl-diphosphate:NAD+ oxidoreductase (EC 1.17.1.2), encoded by PFREUD_16970.
- H(+) + 4-CDP-2-C-methyl-D-erythritol 2-phosphate + ADP <=> 4-CDP-2-C-methyl-D-erythritol(2-) + ATP in the intracellular. ATP:4-(Cytidine 5'-diphospho)-2-C-methyl-D-erythritol 2-phosphotransferase (EC 2.7.1.148), encoded by PFREUD_17460.
- 4-CDP-2-C-methyl-D-erythritol 2-phosphate <=> 2-C-methyl-D-erythritol 2,4-cyclic diphosphate(2-) + CMP in the intracellular. 2-Phospho-4-(cytidine 5'-diphospho)-2-C-methyl-D-erythritol CMP-lyase (cyclizing) (EC 4.6.1.12), encoded by PFREUD_18750.
- Dimethylallyl diphosphate + Isopentenyl diphosphate <=> Geranyl diphosphate + diphosphate(3-) in the intracellular. GPPSYN-RXN (EC 2.5.1.1, 2.5.1.10, 2.5.1.29), encoded by PFREUD_15680.
- 3 H(+) + Geranyl diphosphate + Isopentenyl diphosphate <=> diphosphate(3-) + (2Z,6E)-Farnesyl diphosphate in the intracellular. Z-farnesyl diphosphate synthase (EC 2.5.1.68), encoded by PFREUD_17010.
- Geranyl diphosphate + Isopentenyl diphosphate <=> diphosphate(3-) + Farnesyl diphosphate in the intracellular. Geranyl-diphosphate:isopentenyl-diphosphate geranyltrans-transferase (EC 2.5.1.1, 2.5.1.10, 2.5.1.29), encoded by PFREUD_15680.
- Farnesyl diphosphate + 8 Isopentenyl diphosphate <=> 8 diphosphate(3-) + Undecaprenyl diphosphate in the intracellular. (2E,6E)-farnesyl-diphosphate:isopentenyl-diphosphate cistransferase (adding 8 isopentenyl units) (EC 2.5.1.31), encoded by PFREUD_08940.
- Farnesyl diphosphate + Isopentenyl diphosphate <=> diphosphate(3-) + Geranylgeranyl diphosphate in the intracellular. trans,trans-Farnesyl-diphosphate:isopentenyl-diphosphate farnesyltranstransferase (EC 2.5.1.29), encoded by PFREUD_15680.
- Farnesyl diphosphate + 4 Isopentenyl diphosphate <=> 4 diphosphate(3-) + all-trans-Heptaprenyl diphosphate in the intracellular. (2E,6E)-farnesyl-diphosphate:isopentenyl-diphosphate farnesyltranstransferase (adding 4 isopentenyl units) (EC 2.5.1.30), encoded by PFREUD_05300.